One subsystem of Path2Models BMID000000140724, a genome-scale metabolic model of Bacillus amyloliquefaciens subsp. plantarum CAU B946: 3 reactions and 4 genes.
The model assigns no subsystems; reactions are grouped by the KEGG pathway of their KEGG reaction, so a group may be only a fragment of its pathway. Arrows are two-way because the pipeline did not curate directions.

1. trans-3-Chloro-2-propene-1-ol:NAD+ oxidoreductase, EC 1.1.1.1
   H(+) + NADH(2-) + trans-3-Chloroallyl aldehyde ⇌ 3-chloroprop-2-en-1-ol + NAD(+)  (intracellular)
   Genes: BACAU_0296 or BACAU_0505 or BACAU_1710
   KEGG R05233

2. cis-3-chloro-2-propene-1-ol:NAD+ oxidoreductase, EC 1.1.1.1
   H(+) + NADH(2-) + cis-3-Chloroallyl aldehyde ⇌ cis-3-chloroprop-2-en-1-ol + NAD(+)  (intracellular)
   Genes: BACAU_0296 or BACAU_0505 or BACAU_1710
   KEGG R05234

3. Chloroacetic acid halidohydrolase, EC 3.8.1.10, 3.8.1.2, 3.8.1.3, 3.8.1.9
   H(+) + glycolate + Cl(-) ⇌ chloroacetate + H2O  (intracellular)
   Genes: BACAU_0190
   KEGG R05287

Subsystem: Chloroalkane and chloroalkene degradation